AGORA2 Campylobacter jejuni subsp jejuni LMG 9217: Galactose metabolism
Organism: Campylobacter jejuni subsp jejuni LMG 9217
3 reactions and 9 genes.

reaction | equation | compartment | EC | gene rule | PMID
DDPGALA: 2-dehydro-3-deoxy-6-phosphogalactonate aldolase | 2-Dehydro-3-deoxy-D-galactonate 6-phosphate <=> Glyceraldehyde 3-phosphate + Pyruvate | cytosol | 4.1.2.21 | CJE140_RS05340 or WP_002779270.1 or WP_002867468.1 or WP_002854273.1 | -
GALU: UTP-Glucose-1-Phosphate Uridylyltransferase | D-Glucose 1-phosphate + H+ + UTP <=> Diphosphate + UDPglucose | cytosol | 2.7.7.9 | WP_002860681.1 or CJE140_RS02775 | -
UDPG4E: UDPglucose 4-Epimerase | UDPglucose <=> UDP-D-galactose(2-) | cytosol | 5.1.3.2 | WP_002874249.1 or CJE140_RS00855 or CJE140_RS00490 | -

Genes: CJE140_RS05340, WP_002779270.1, WP_002867468.1, WP_002854273.1, WP_002860681.1, CJE140_RS02775, WP_002874249.1, CJE140_RS00855, CJE140_RS00490